Terpenoid backbone biosynthesis in Staphylococcus aureus subsp aureus 3989
Subsystem of AGORA2 Staphylococcus aureus subsp aureus 3989, a genome-scale metabolic model of Staphylococcus aureus subsp aureus 3989, version 2.01. It holds 8 reactions and 5 genes.

1. 1-deoxy-D-xylulose 5-phosphate synthase, EC 4.1.3.37
   Glyceraldehyde 3-phosphate + H+ + Pyruvate → CO2 + 1-deoxy-D-xylulose 5-phosphate  (cytosol)

2. geranylgeranyltranstransferase, EC 2.5.1.81
   2-trans,6-trans,10-trans-geranylgeranyl diphosphate(3-) + Isopentenyl diphosphate → all-trans-Pentaprenyl diphosphate + Diphosphate  (cytosol)
   Genes: B706_RS0109140 or B706_RS0109150

3. trans-pentaprenyltranstransferase, EC 2.5.1.90
   Isopentenyl diphosphate + all-trans-Pentaprenyl diphosphate → all-trans-Hexaprenyl diphosphate + Diphosphate  (cytosol)
   Genes: B706_RS0109140 or B706_RS0109150

4. trans-hexaprenyltranstransferase, EC 2.5.1.30
   all-trans-Hexaprenyl diphosphate + Isopentenyl diphosphate → all-trans-Heptaprenyl diphosphate + Diphosphate  (cytosol)
   Genes: B706_RS0109140 and B706_RS0109150

5. all-trans-Heptaprenyltransferase, EC 2.5.1.90
   all-trans-Heptaprenyl diphosphate + Isopentenyl diphosphate → all-trans-Octaprenyl diphosphate + Diphosphate  (cytosol)

6. 2-C-methyl-D-erythritol 4-phosphate cytidylyltransferase, EC 2.7.7.60
   2-C-methyl-D-erythritol 4-phosphate + CTP + H+ → 4-(cytidine 5-diphospho)-2-C-methyl-D-erythritol + Diphosphate  (cytosol)
   Genes: B706_RS0105285 or B706_RS0105265

7. 4-(cytidine 5-diphospho)-2-C-methyl-D-erythritol kinase, EC 2.7.1.148
   4-(cytidine 5-diphospho)-2-C-methyl-D-erythritol + ATP → 2-phospho-4-(cytidine 5-diphospho)-2-C-methyl-D-erythritol + ADP + H+  (cytosol)
   Genes: B706_RS0107310

8. prenyl transferase, EC 2.5.1.30
   Farnesyl diphosphate + 4 Isopentenyl diphosphate → all-trans-Heptaprenyl diphosphate + 4 Diphosphate  (cytosol)

Genes: B706_RS0107310, B706_RS0109140, B706_RS0109150, B706_RS0105285, B706_RS0105265